AGORA2 Streptococcus agalactiae MRI Z1 202: Sulfur metabolism
Organism: Streptococcus agalactiae MRI Z1 202
5 reactions and 11 genes.

1. S-Alkyl-L-cysteine S-oxide alkyl-sulfenate-lyase (ACOASL)
   S-Alkyl-L-cysteine S-oxide ⇌ 2-aminoacrylic acid + Alkyl sulfenate  (cytosol)
   Genes: WP_000568323.1 or SAG0115_RS0105785

2. thiol-containing-reductant:hydroperoxide oxidoreductase (H2O2OR)
   2 Aryl thiol + Hydroperoxide ⇌ H2O + alcohol + Oxidized thiol-containing reductant (R-S-S-R)  (cytosol)
   Genes: WP_000060540.1

3. 2-mercaptoethanesulfonate,acetoacetate:NADP+ oxidoreductase (MESAAOR)
   Acetoacetate + Coenzyme M + NADP+ ⇌ CO2 + NADPH + 2-(2-Oxopropylthio)ethanesulfonate  (cytosol)
   Genes: WP_000272351.1

4. Thioredoxin reductase (EC 1.8.1.9) (TRDRr)
   H+ + NADPH + Oxidized thioredoxin ⇌ NADP+ + Reduced thioredoxin  (cytosol)
   Genes: SAG0115_RS0100655 or SAG0115_RS0107845

5. Thiosulfate thiol sulfurtransferase (TSULST)
   2 Reduced glutathione + thiosulfate(2-) ⇌ Oxidized glutathione + Hydrogen sulfide + Sulfite  (cytosol)
   Genes: WP_000173346.1 or WP_000863499.1 or WP_000639602.1 or WP_000638895.1 or SAG0115_RS0103805